A KEGG organism pathway
Organism: Helicobacter pylori 35A (Prokaryotes > Bacteria > Campylobacterota > Helicobacter)
Projected from a reference pathway through KEGG orthologs, so not all of it need apply to this organism.

Genes
rpoB (HMPREF4655_21387): DNA-directed RNA polymerase, beta subunit [K13797; EC 2.7.7.6]
rpoA (HMPREF4655_21483): DNA-directed RNA polymerase, alpha subunit [K03040; EC 2.7.7.6]
rpoZ (HMPREF4655_20823): DNA-directed RNA polymerase, omega subunit [K03060; EC 2.7.7.6]

The pathway described above: RNA polymerase - Helicobacter pylori 35A
KEGG pathway hpo03020
Class: Genetic Information Processing > Transcription
